One subsystem of SRR9222322.asm1 (Gibbons-Lab/2021_microbiome_course_data), a genome-scale metabolic model of an organism or community that the file does not name: 4 reactions and 7 genes.
The model file names no subsystems; reactions are grouped by the subsystem or pathway that their identifiers have in BiGG, VMH, KEGG or MetaCyc, so a group may be only a fragment of its pathway.

1. FUCpts
   L-fuculose [extracellular space] + Phosphoenolpyruvate [cytosol] → L-Fuculose 1-phosphate [cytosol] + Pyruvate [cytosol]

2. GLCADpts
   Alpha D-glucose [extracellular space] + Phosphoenolpyruvate [cytosol] → Alpha-D-glucose 6 phosphate [cytosol] + Pyruvate [cytosol]
   Genes: k141_44_32 or (k141_44_31 and k141_44_32)

3. D-sorbitol transport via PEP:Pyr PTS
   Phosphoenolpyruvate [cytosol] + D-Sorbitol [extracellular space] → Pyruvate [cytosol] + D-Sorbitol 6-phosphate [cytosol]
   Genes: (k141_31_14 and k141_44_35) or (k141_54_90 and k141_83_80)
   MetaNetX MNXR104290

4. TGTpts
   Phosphoenolpyruvate [cytosol] + Tagatose [extracellular space] → Pyruvate [cytosol] + D-Tagatose 6-phosphate [cytosol]
   Genes: k141_54_88

Subsystem: PEP-dependent transporter